blankName (saracardoso/Metabolic_Models): Transport reactions (part 21 of 22)
Organism: Homo sapiens
4034 reactions and 586 genes.

- 12(S)-HHT [cytosol] + ATP [cytosol] + H2O [cytosol] => ADP [cytosol] + H+ [cytosol] + Pi [cytosol] + 12(S)-HHT [extracellular]. Transport of 12S-HHT, FATP, no gene assigned. PMID 24653705, 9831619, 5555776, 23104810.
- 12(S)-HHT [extracellular] => 12(S)-HHT [cytosol]. Transport of 12S-HHT by Diffusion, no gene assigned. PMID 17494091, 17164132, 8593700. Closed in the default model.
- 15(S)-HETrE [cytosol] + ATP [cytosol] + H2O [cytosol] => ADP [cytosol] + H+ [cytosol] + Pi [cytosol] + 15(S)-HETrE [extracellular]. Transport of 15-Hydroxy- (8Z, 11Z, 13E)-Eicosatrienoate, Active Transport, no gene assigned. PMID 24653705, 9831619, 5555776, 23104810. Closed in the default model.
- ATP [cytosol] + H2O [cytosol] + 15(S)-HETrE [extracellular] => 15(S)-HETrE [cytosol] + ADP [cytosol] + H+ [cytosol] + Pi [cytosol]. Transport of 15-Hydroxy- (8Z, 11Z, 13E)-Eicosatrienoate, Active, encoded by SLC27A5 or SLC27A6 or SLC27A1 or SLC27A2 or SLC27A3 or SLC27A4. PMID 16868315, 17901542, 16357361, 17495600.
- 15(S)-HEPE [cytosol] + ATP [cytosol] + H2O [cytosol] => ADP [cytosol] + H+ [cytosol] + Pi [cytosol] + 15(S)-HEPE [extracellular]. Transport of 15(S)-HEPE, Active Transport, no gene assigned. PMID 24653705, 9831619, 5555776, 23104810. Closed in the default model.
- 15(S)-HEPE [extracellular] => 15(S)-HEPE [cytosol]. Transport of 15(S)-HEPE, Diffusion, no gene assigned. PMID 17494091, 17164132, 8593700.
- 14,15-DiHETE [cytosol] + ATP [cytosol] + H2O [cytosol] => ADP [cytosol] + H+ [cytosol] + Pi [cytosol] + 14,15-DiHETE [extracellular]. Transport of 14, 15-DIHETE, Active Transport, no gene assigned. PMID 24653705, 9831619, 5555776, 23104810.
- 14,15-DiHETE [extracellular] => 14,15-DiHETE [cytosol]. Transport of 14, 15-DIHETE, Diffusion, no gene assigned. PMID 17494091, 17164132, 8593700. Closed in the default model.
- chloride [extracellular] + malonate [cytosol] => chloride [cytosol] + malonate [extracellular]. Malonate Transport, Antiport with Chloride, no gene assigned. PMID 3627105. Closed in the default model.
- P-Cresol Sulfate [cytosol] => P-Cresol Sulfate [extracellular]. Secretion of P-Cresol Sulfate, no gene assigned. PMID 21343587.
- P-Cresol Sulfate [extracellular] => P-Cresol Sulfate [cytosol]. Uptake of P-Cresol Sulfate, no gene assigned. PMID 21343587. Closed in the default model.
- 3-Hydroxycinnamic Acid [extracellular] => 3-Hydroxycinnamic Acid [cytosol]. 3-Hydroxycinnamic Acid Uptake, no gene assigned. PMID 12904817. Closed in the default model.
- 3-Hydroxycinnamic Acid [cytosol] => 3-Hydroxycinnamic Acid [extracellular]. 3-Hydroxycinanmic Acid Secretion, no gene assigned. PMID 12904817. Closed in the default model.
- 3-Hydroxyphenylpropionic Acid (3-Hppa) [extracellular] => 3-Hydroxyphenylpropionic Acid (3-Hppa) [cytosol]. 3-Hydroxyphenylpropionic Acid Uptake, no gene assigned. PMID 12904817, 12663291. Closed in the default model.
- 3-Hydroxyphenylpropionic Acid (3-Hppa) [cytosol] => 3-Hydroxyphenylpropionic Acid (3-Hppa) [extracellular]. 3-Hydroxyphenylpropionic Acid Secretion, no gene assigned. PMID 12904817, 12663291. Closed in the default model.
- normetanephrine [extracellular] => normetanephrine [cytosol]. Transport of L-Normetanephrine, no gene assigned. PMID 24870542. Closed in the default model.
- 2 ATP [cytosol] + 2 H2O [cytosol] + 3 normetanephrine [cytosol] => 2 ADP [cytosol] + 2 H+ [cytosol] + 2 Pi [cytosol] + 3 normetanephrine [extracellular]. L-Normetanephrine Seceretion via Secretory Vesicle (ATP Driven), no gene assigned. PMID 21749716. MetaNetX MNXR102002.
- H+ [extracellular] + N-acetylneuraminate [extracellular] => H+ [cytosol] + N-acetylneuraminate [cytosol]. N-Acetylneuraminate Proton Symport (EC 3.1.4.12), no gene assigned. PMID 21749716. Rhea 28989, 28987; MetaNetX MNXR95291. Closed in the default model.
- N-acetylneuraminate [cytosol] => N-acetylneuraminate [extracellular]. N-Acetylneuraminate Export, no gene assigned. PMID 25901891. Rhea 28992, 28991.
- PI pool [cytosol] => PI pool [extracellular]. Transport of 1-Phosphatidyl-1D-Myo-Inositol, no gene assigned. PMID 8145081. Closed in the default model.
- PI pool [extracellular] => PI pool [cytosol]. Transport of 1-Phosphatidyl-1D-Myo-Inositol, Vescicular (EC 3.6.3.44, 3.6.3.1), no gene assigned. PMID 10856719.
- 1-Palmitoylglycerophosphoinositol [cytosol] => 1-Palmitoylglycerophosphoinositol [extracellular]. Transport of 1-Palmitoylglycerophosphoinositol, no gene assigned. PMID 8145081. Closed in the default model.
- 1-Palmitoylglycerophosphoinositol [extracellular] => 1-Palmitoylglycerophosphoinositol [cytosol]. Transport of 1-Palmitoylglycerophosphoinositol, Vescicular, no gene assigned. PMID 10856719. Closed in the default model.
- 1-Arachidonoylglycerophosphoinositol [cytosol] => 1-Arachidonoylglycerophosphoinositol [extracellular]. Transport of 1-Arachidonoylglycerophosphoinositol, no gene assigned. PMID 8145081. Closed in the default model.
- 1-Arachidonoylglycerophosphoinositol [extracellular] => 1-Arachidonoylglycerophosphoinositol [cytosol]. Transport of 1-Arachidonoylglycerophosphoinositol, Vescicular, no gene assigned. PMID 10856719. Closed in the default model.
- 1-Stearoylglycerophosphoinositol [cytosol] => 1-Stearoylglycerophosphoinositol [extracellular]. Transport of 1-Stearoylglycerophosphoinositol, no gene assigned. PMID 8145081. Closed in the default model.
- 1-Stearoylglycerophosphoinositol [extracellular] => 1-Stearoylglycerophosphoinositol [cytosol]. Transport of 1-Stearoylglycerophosphoinositol, Vescicular, no gene assigned. PMID 10856719. Closed in the default model.
- ATP [cytosol] + H2O [cytosol] + 1-Docosahexenoylglycerophosphocholine (Delta 4, 7, 10, 13, 16, 19), Sn1-Lpc (22:6) [cytosol] => ADP [cytosol] + H+ [cytosol] + Pi [cytosol] + 1-Docosahexenoylglycerophosphocholine (Delta 4, 7, 10, 13, 16, 19), Sn1-Lpc (22:6) [extracellular]. Transport of 1-Docosahexenoylglycerophosphocholine (Delta 4, 7, 10, 13, 16, 19), Sn1-Lpc (22:6) (EC 3.6.3.44, 3.6.3.1), encoded by ABCB4 or ATP8B1 or ATP8B2 or ABCA1 or ATP10A. PMID 9070263, 11355874, 25947375. Closed in the default model.
- 1-Docosahexenoylglycerophosphocholine (Delta 4, 7, 10, 13, 16, 19), Sn1-Lpc (22:6) [extracellular] => 1-Docosahexenoylglycerophosphocholine (Delta 4, 7, 10, 13, 16, 19), Sn1-Lpc (22:6) [cytosol]. Transport of 1-Docosahexenoylglycerophosphocholine (Delta 4, 7, 10, 13, 16, 19), Sn1-Lpc (22:6), Vescicular (EC 3.6.3.44, 3.6.3.1), no gene assigned. PMID 10856719. Closed in the default model.
- ATP [cytosol] + H2O [cytosol] + 2-Linoleoylglycerophosphocholine [cytosol] => ADP [cytosol] + H+ [cytosol] + Pi [cytosol] + 2-Linoleoylglycerophosphocholine [extracellular]. Transport of 2-Linoleoylglycerophosphocholine (EC 3.6.3.44, 3.6.3.1), encoded by ABCB4 or ATP8B1 or ATP8B2 or ABCA1 or ATP10A. PMID 9070263, 11355874, 25947375. Closed in the default model.
- 2-Linoleoylglycerophosphocholine [extracellular] => 2-Linoleoylglycerophosphocholine [cytosol]. Transport of 2-Linoleoylglycerophosphocholine, Vescicular, no gene assigned. PMID 10856719. Closed in the default model.
- ATP [cytosol] + H2O [cytosol] + 2-Oleoylglycerophosphocholine [cytosol] => ADP [cytosol] + H+ [cytosol] + Pi [cytosol] + 2-Oleoylglycerophosphocholine [extracellular]. Transport of 2-Oleoylglycerophosphocholine (EC 3.6.3.44, 3.6.3.1), encoded by ABCB4 or ATP8B1 or ATP8B2 or ABCA1 or ATP10A. PMID 9070263, 11355874, 25947375. Closed in the default model.
- 2-Oleoylglycerophosphocholine [extracellular] => 2-Oleoylglycerophosphocholine [cytosol]. Transport of 2-Oleoylglycerophosphocholine, Vescicular, no gene assigned. PMID 10856719. Closed in the default model.
- ATP [cytosol] + H2O [cytosol] + 2-Stearoylglycerophosphocholine [cytosol] => ADP [cytosol] + H+ [cytosol] + Pi [cytosol] + 2-Stearoylglycerophosphocholine [extracellular]. Transport of 2-Stearoylglycerophosphocholine (EC 3.6.3.44, 3.6.3.1), encoded by ABCB4 or ATP8B1 or ATP8B2 or ABCA1 or ATP10A. PMID 9070263, 11355874, 25947375. Closed in the default model.
- 2-Stearoylglycerophosphocholine [extracellular] => 2-Stearoylglycerophosphocholine [cytosol]. Transport of 2-Stearoylglycerophosphocholine, Vescicular, no gene assigned. PMID 10856719. Closed in the default model.
- ATP [cytosol] + H2O [cytosol] + 1-Arachidonoyl-Glycero-3-Phosphocholine [cytosol] => ADP [cytosol] + H+ [cytosol] + Pi [cytosol] + 1-Arachidonoyl-Glycero-3-Phosphocholine [extracellular]. Transport of 1-Arachidonoyl-Glycero-3-Phosphocholine (EC 3.6.3.44, 3.6.3.1), encoded by ABCB4 or ATP8B1 or ATP8B2 or ABCA1 or ATP10A. PMID 9070263, 11355874, 25947375. Closed in the default model.
- 1-Arachidonoyl-Glycero-3-Phosphocholine [extracellular] => 1-Arachidonoyl-Glycero-3-Phosphocholine [cytosol]. Transport of 1-Arachidonoyl-Glycero-3-Phosphocholine, Vescicular, no gene assigned. PMID 10856719. Closed in the default model.
- ATP [cytosol] + H2O [cytosol] + 1-Docosahexaenoylglycerophosphocholine [cytosol] => ADP [cytosol] + H+ [cytosol] + Pi [cytosol] + 1-Docosahexaenoylglycerophosphocholine [extracellular]. Transport of 1-Docosahexaenoylglycerophosphocholine (EC 3.6.3.44, 3.6.3.1), encoded by ABCB4 or ATP8B1 or ATP8B2 or ABCA1 or ATP10A. PMID 9070263, 11355874, 25947375. Closed in the default model.
- 1-Docosahexaenoylglycerophosphocholine [extracellular] => 1-Docosahexaenoylglycerophosphocholine [cytosol]. Transport of 1-Docosahexaenoylglycerophosphocholine, Vescicular, no gene assigned. PMID 10856719. Closed in the default model.
- ATP [cytosol] + H2O [cytosol] + 1-Eicosadienoylglycerophosphocholine (Delta 11,14) [cytosol] => ADP [cytosol] + H+ [cytosol] + Pi [cytosol] + 1-Eicosadienoylglycerophosphocholine (Delta 11,14) [extracellular]. Transport of 1-Eicosadienoylglycerophosphocholine (Delta 11, 14) (EC 3.6.3.44, 3.6.3.1), encoded by ABCB4 or ATP8B1 or ATP8B2 or ABCA1 or ATP10A. PMID 9070263, 11355874, 25947375. Closed in the default model.
- 1-Eicosadienoylglycerophosphocholine (Delta 11,14) [extracellular] => 1-Eicosadienoylglycerophosphocholine (Delta 11,14) [cytosol]. Transport of 1-Eicosadienoylglycerophosphocholine (Delta 11, 14), Vescicular, no gene assigned. PMID 10856719. Closed in the default model.
- ATP [cytosol] + H2O [cytosol] + 1-Eicosatrienoylglycerophosphocholine (Delta 11, 14, 17) [cytosol] => ADP [cytosol] + H+ [cytosol] + Pi [cytosol] + 1-Eicosatrienoylglycerophosphocholine (Delta 11, 14, 17) [extracellular]. Transport of 1-Eicosatrienoylglycerophosphocholine (Delta 11, 14, 17) (EC 3.6.3.44, 3.6.3.1), encoded by ABCB4 or ATP8B1 or ATP8B2 or ABCA1 or ATP10A. PMID 9070263, 11355874, 25947375. Closed in the default model.
- 1-Eicosatrienoylglycerophosphocholine (Delta 11, 14, 17) [extracellular] => 1-Eicosatrienoylglycerophosphocholine (Delta 11, 14, 17) [cytosol]. Transport of 1-Eicosatrienoylglycerophosphocholine (Delta 11, 14, 17), Vescicular, no gene assigned. PMID 10856719. Closed in the default model.
- ATP [cytosol] + H2O [cytosol] + 1-Heptadecanoylglycerophosphocholine [cytosol] => ADP [cytosol] + H+ [cytosol] + Pi [cytosol] + 1-Heptadecanoylglycerophosphocholine [extracellular]. Transport of 1-Heptadecanoylglycerophosphocholine (EC 3.6.3.44, 3.6.3.1), encoded by ABCB4 or ATP8B1 or ATP8B2 or ABCA1 or ATP10A. PMID 9070263, 11355874, 25947375. Closed in the default model.
- 1-Heptadecanoylglycerophosphocholine [extracellular] => 1-Heptadecanoylglycerophosphocholine [cytosol]. Transport of 1-Heptadecanoylglycerophosphocholine, Vescicular, no gene assigned. PMID 10856719. Closed in the default model.
- ATP [cytosol] + H2O [cytosol] + 1-Linoleoylglycerophosphocholine (Delta 9,12) [cytosol] => ADP [cytosol] + H+ [cytosol] + Pi [cytosol] + 1-Linoleoylglycerophosphocholine (Delta 9,12) [extracellular]. Transport of 1-Linoleoylglycerophosphocholine (Delta 9, 12) (EC 3.6.3.44, 3.6.3.1), encoded by ABCB4 or ATP8B1 or ATP8B2 or ABCA1 or ATP10A. PMID 9070263, 11355874, 25947375. Closed in the default model.
- 1-Linoleoylglycerophosphocholine (Delta 9,12) [extracellular] => 1-Linoleoylglycerophosphocholine (Delta 9,12) [cytosol]. Transport of 1-Linoleoylglycerophosphocholine (Delta 9, 12), Vescicular (EC 3.6.3.44, 3.6.3.1), no gene assigned. PMID 10856719. Closed in the default model.
- ATP [cytosol] + H2O [cytosol] + 1-Myristoylglycerophosphocholine [cytosol] => ADP [cytosol] + H+ [cytosol] + Pi [cytosol] + 1-Myristoylglycerophosphocholine [extracellular]. Transport of 1-Myristoylglycerophosphocholine (EC 3.6.3.44, 3.6.3.1), encoded by ABCB4 or ATP8B1 or ATP8B2 or ABCA1 or ATP10A. PMID 9070263, 11355874, 25947375. Closed in the default model.
- 1-Myristoylglycerophosphocholine [extracellular] => 1-Myristoylglycerophosphocholine [cytosol]. Transport of 1-Myristoylglycerophosphocholine, Vescicular, no gene assigned. PMID 10856719. Closed in the default model.
- ATP [cytosol] + H2O [cytosol] + 1-Pentadecanoylglycerophosphocholine, Sn1-Lpc (15:0) [cytosol] => ADP [cytosol] + H+ [cytosol] + Pi [cytosol] + 1-Pentadecanoylglycerophosphocholine, Sn1-Lpc (15:0) [extracellular]. Transport of 1-Pentadecanoylglycerophosphocholine, Sn1-Lpc (15:0) (EC 3.6.3.44, 3.6.3.1), encoded by ABCB4 or ATP8B1 or ATP8B2 or ABCA1 or ATP10A. PMID 9070263, 11355874, 25947375. Closed in the default model.
- 1-Pentadecanoylglycerophosphocholine, Sn1-Lpc (15:0) [extracellular] => 1-Pentadecanoylglycerophosphocholine, Sn1-Lpc (15:0) [cytosol]. Transport of 1-Pentadecanoylglycerophosphocholine, Sn1-Lpc (15:0), Vescicular, no gene assigned. PMID 10856719. Closed in the default model.
- ATP [cytosol] + H2O [cytosol] + 1-Octadeca-Trienoylglycerophosphocholine, Sn1-Lpc (18:3, Delta 9, 12, 15) [cytosol] => ADP [cytosol] + H+ [cytosol] + Pi [cytosol] + 1-Octadeca-Trienoylglycerophosphocholine, Sn1-Lpc (18:3, Delta 9, 12, 15) [extracellular]. Transport of 1-Octadeca-Trienoylglycerophosphocholine, Sn1-Lpc (18:3, Delta 9, 12, 15) (EC 3.6.3.44, 3.6.3.1), encoded by ABCB4 or ATP8B1 or ATP8B2 or ABCA1 or ATP10A. PMID 9070263, 11355874, 25947375. Closed in the default model.
- 1-Octadeca-Trienoylglycerophosphocholine, Sn1-Lpc (18:3, Delta 9, 12, 15) [extracellular] => 1-Octadeca-Trienoylglycerophosphocholine, Sn1-Lpc (18:3, Delta 9, 12, 15) [cytosol]. Transport of 1-Octadeca-Trienoylglycerophosphocholine, Sn1-Lpc (18:3, Delta 9, 12, 15), Vescicular, no gene assigned. PMID 10856719. Closed in the default model.
- ATP [cytosol] + H2O [cytosol] + 1-Octadeca-Trienoylglycerophosphocholine, Sn1-Lpc (18:3, Delta 6, 9, 12) [cytosol] => ADP [cytosol] + H+ [cytosol] + Pi [cytosol] + 1-Octadeca-Trienoylglycerophosphocholine, Sn1-Lpc (18:3, Delta 6, 9, 12) [extracellular]. Transport of 1-Octadeca-Trienoylglycerophosphocholine, Sn1-Lpc (18:3, Delta 6, 9, 12) (EC 3.6.3.44, 3.6.3.1), encoded by ABCB4 or ATP8B1 or ATP8B2 or ABCA1 or ATP10A. PMID 9070263, 11355874, 25947375. Closed in the default model.
- 1-Octadeca-Trienoylglycerophosphocholine, Sn1-Lpc (18:3, Delta 6, 9, 12) [extracellular] => 1-Octadeca-Trienoylglycerophosphocholine, Sn1-Lpc (18:3, Delta 6, 9, 12) [cytosol]. Transport of 1-Octadeca-Trienoylglycerophosphocholine, Sn1-Lpc (18:3, Delta 6, 9, 12), Vescicular, no gene assigned. PMID 10856719. Closed in the default model.
- ATP [cytosol] + H2O [cytosol] + 1-Nonadecanoylglycerophosphocholine, Sn1-Lpc (19:0) [cytosol] => ADP [cytosol] + H+ [cytosol] + Pi [cytosol] + 1-Nonadecanoylglycerophosphocholine, Sn1-Lpc (19:0) [extracellular]. Transport of 1-NoNADecanoylglycerophosphocholine, Sn1-Lpc (19:0) (EC 3.6.3.44, 3.6.3.1), encoded by ABCB4 or ATP8B1 or ATP8B2 or ABCA1 or ATP10A. PMID 9070263, 11355874, 25947375. Closed in the default model.
- 1-Nonadecanoylglycerophosphocholine, Sn1-Lpc (19:0) [extracellular] => 1-Nonadecanoylglycerophosphocholine, Sn1-Lpc (19:0) [cytosol]. Transport of 1-NoNADecanoylglycerophosphocholine, Sn1-Lpc (19:0), Vescicular (EC 3.6.3.44, 3.6.3.1), no gene assigned. PMID 10856719. Closed in the default model.
- ATP [cytosol] + H2O [cytosol] + 1-Eicosenoylglycerophosphocholine (Delta 11) ,Sn1-Lpc (20:1) [cytosol] => ADP [cytosol] + H+ [cytosol] + Pi [cytosol] + 1-Eicosenoylglycerophosphocholine (Delta 11) ,Sn1-Lpc (20:1) [extracellular]. Transport of 1-Eicosenoylglycerophosphocholine (Delta 11) , Sn1-Lpc (20:1) (EC 3.6.3.44, 3.6.3.1), encoded by ABCB4 or ATP8B1 or ATP8B2 or ABCA1 or ATP10A. PMID 9070263, 11355874, 25947375. Closed in the default model.
- 1-Eicosenoylglycerophosphocholine (Delta 11) ,Sn1-Lpc (20:1) [extracellular] => 1-Eicosenoylglycerophosphocholine (Delta 11) ,Sn1-Lpc (20:1) [cytosol]. Transport of 1-Eicosenoylglycerophosphocholine (Delta 11) , Sn1-Lpc (20:1), Vescicular (EC 3.6.3.44, 3.6.3.1), no gene assigned. PMID 10856719. Closed in the default model.
- ATP [cytosol] + H2O [cytosol] + 1-Dihomo-Linolenoylglycerophosphocholine (20:3, Delta 8, 11, 14), Lysopc A C20:3 [cytosol] => ADP [cytosol] + H+ [cytosol] + Pi [cytosol] + 1-Dihomo-Linolenoylglycerophosphocholine (20:3, Delta 8, 11, 14), Lysopc A C20:3 [extracellular]. Transport of 1-Dihomo-Linolenoylglycerophosphocholine (20:3, Delta 8, 11, 14), Lysopc A C20:3 (EC 3.6.3.44, 3.6.3.1), encoded by ABCB4 or ATP8B1 or ATP8B2 or ABCA1 or ATP10A. PMID 9070263, 11355874, 25947375. Closed in the default model.
- 1-Dihomo-Linolenoylglycerophosphocholine (20:3, Delta 8, 11, 14), Lysopc A C20:3 [extracellular] => 1-Dihomo-Linolenoylglycerophosphocholine (20:3, Delta 8, 11, 14), Lysopc A C20:3 [cytosol]. Transport of 1-Dihomo-Linolenoylglycerophosphocholine (20:3, Delta 8, 11, 14), Lysopc A C20:3, Vescicular (EC 3.6.3.44, 3.6.3.1), no gene assigned. PMID 10856719. Closed in the default model.
- ATP [cytosol] + H2O [cytosol] + 1-Eicosatetraenoylglycerophosphocholine (Delta 8, 11, 14, 17), Sn1-Lpc (20:4) [cytosol] => ADP [cytosol] + H+ [cytosol] + Pi [cytosol] + 1-Eicosatetraenoylglycerophosphocholine (Delta 8, 11, 14, 17), Sn1-Lpc (20:4) [extracellular]. Transport of 1-Eicosatetraenoylglycerophosphocholine (Delta 8, 11, 14, 17), Sn1-Lpc (20:4) (EC 3.6.3.44, 3.6.3.1), encoded by ABCB4 or ATP8B1 or ATP8B2 or ABCA1 or ATP10A. PMID 9070263, 11355874, 25947375. Closed in the default model.
- 1-Eicosatetraenoylglycerophosphocholine (Delta 8, 11, 14, 17), Sn1-Lpc (20:4) [extracellular] => 1-Eicosatetraenoylglycerophosphocholine (Delta 8, 11, 14, 17), Sn1-Lpc (20:4) [cytosol]. Transport of 1-Eicosatetraenoylglycerophosphocholine (Delta 8, 11, 14, 17), Sn1-Lpc (20:4), Vescicular (EC 3.6.3.44, 3.6.3.1), no gene assigned. PMID 10856719. Closed in the default model.
- ATP [cytosol] + H2O [cytosol] + 1-Eicosapentenoylglycerophosphocholine (Delta 5, 8, 11, 14, 17), Sn1-Lpc (20:5) [cytosol] => ADP [cytosol] + H+ [cytosol] + Pi [cytosol] + 1-Eicosapentenoylglycerophosphocholine (Delta 5, 8, 11, 14, 17), Sn1-Lpc (20:5) [extracellular]. Transport of 1-Eicosapentenoylglycerophosphocholine (Delta 5, 8, 11, 14, 17), Sn1-Lpc (20:5) (EC 3.6.3.44, 3.6.3.1), encoded by ABCB4 or ATP8B1 or ATP8B2 or ABCA1 or ATP10A. PMID 9070263, 11355874, 25947375. Closed in the default model.
- 1-Eicosapentenoylglycerophosphocholine (Delta 5, 8, 11, 14, 17), Sn1-Lpc (20:5) [extracellular] => 1-Eicosapentenoylglycerophosphocholine (Delta 5, 8, 11, 14, 17), Sn1-Lpc (20:5) [cytosol]. Transport of 1-Eicosapentenoylglycerophosphocholine (Delta 5, 8, 11, 14, 17), Sn1-Lpc (20:5), Vescicular (EC 3.6.3.44, 3.6.3.1), no gene assigned. PMID 10856719. Closed in the default model.
- ATP [cytosol] + H2O [cytosol] + 1-Docosatetraenoylglycerophosphocholine (Delta 7, 10, 13, 16), Sn1-Lpc (22:4) [cytosol] => ADP [cytosol] + H+ [cytosol] + Pi [cytosol] + 1-Docosatetraenoylglycerophosphocholine (Delta 7, 10, 13, 16), Sn1-Lpc (22:4) [extracellular]. Transport of 1-Docosatetraenoylglycerophosphocholine (Delta 7, 10, 13, 16), Sn1-Lpc (22:4) (EC 3.6.3.44, 3.6.3.1), encoded by ABCB4 or ATP8B1 or ATP8B2 or ABCA1 or ATP10A. PMID 9070263, 11355874, 25947375. Closed in the default model.
- 1-Docosatetraenoylglycerophosphocholine (Delta 7, 10, 13, 16), Sn1-Lpc (22:4) [extracellular] => 1-Docosatetraenoylglycerophosphocholine (Delta 7, 10, 13, 16), Sn1-Lpc (22:4) [cytosol]. Transport of 1-Docosatetraenoylglycerophosphocholine (Delta 7, 10, 13, 16), Sn1-Lpc (22:4), Vescicular (EC 3.6.3.44, 3.6.3.1), no gene assigned. PMID 10856719. Closed in the default model.
- ATP [cytosol] + H2O [cytosol] + 1-Docosapentenoylglycerophosphocholine (Delta 7, 10, 13, 16, 19), Sn1-Lpc (22:5)-W3 [cytosol] => ADP [cytosol] + H+ [cytosol] + Pi [cytosol] + 1-Docosapentenoylglycerophosphocholine (Delta 7, 10, 13, 16, 19), Sn1-Lpc (22:5)-W3 [extracellular]. Transport of 1-Docosapentenoylglycerophosphocholine (Delta 7, 10, 13, 16, 19), Sn1-Lpc (22:5)-W3 (EC 3.6.3.44, 3.6.3.1), encoded by ABCB4 or ATP8B1 or ATP8B2 or ABCA1 or ATP10A. PMID 9070263, 11355874, 25947375. Closed in the default model.
- 1-Docosapentenoylglycerophosphocholine (Delta 7, 10, 13, 16, 19), Sn1-Lpc (22:5)-W3 [extracellular] => 1-Docosapentenoylglycerophosphocholine (Delta 7, 10, 13, 16, 19), Sn1-Lpc (22:5)-W3 [cytosol]. Transport of 1-Docosapentenoylglycerophosphocholine (Delta 7, 10, 13, 16, 19), Sn1-Lpc (22:5)-W3, Vescicular (EC 3.6.3.44, 3.6.3.1), no gene assigned. PMID 10856719. Closed in the default model.
- ATP [cytosol] + H2O [cytosol] + 1-Docosapentenoylglycerophosphocholine (Delta 4, 7, 10, 13, 16), Sn1-Lpc (22:5)-W6 [cytosol] => ADP [cytosol] + H+ [cytosol] + Pi [cytosol] + 1-Docosapentenoylglycerophosphocholine (Delta 4, 7, 10, 13, 16), Sn1-Lpc (22:5)-W6 [extracellular]. Transport of 1-Docosapentenoylglycerophosphocholine (Delta 4, 7, 10, 13, 16), Sn1-Lpc (22:5)-W6 (EC 3.6.3.44, 3.6.3.1), encoded by ABCB4 or ATP8B1 or ATP8B2 or ABCA1 or ATP10A. PMID 9070263, 11355874, 25947375. Closed in the default model.
- 1-Docosapentenoylglycerophosphocholine (Delta 4, 7, 10, 13, 16), Sn1-Lpc (22:5)-W6 [extracellular] => 1-Docosapentenoylglycerophosphocholine (Delta 4, 7, 10, 13, 16), Sn1-Lpc (22:5)-W6 [cytosol]. Transport of 1-Docosapentenoylglycerophosphocholine (Delta 4, 7, 10, 13, 16), Sn1-Lpc (22:5)-W6, Vescicular (EC 3.6.3.44, 3.6.3.1), no gene assigned. PMID 10856719. Closed in the default model.
- ATP [cytosol] + H2O [cytosol] + 1-Lignocericylglycerophosphocholine (24:0), Lysopc A C24 [cytosol] => ADP [cytosol] + H+ [cytosol] + Pi [cytosol] + 1-Lignocericylglycerophosphocholine (24:0), Lysopc A C24 [extracellular]. Transport of 1-Lignocericylglycerophosphocholine (24:0), Lysopc A C24 (EC 3.6.3.44, 3.6.3.1), encoded by ABCB4 or ATP8B1 or ATP8B2 or ABCA1 or ATP10A. PMID 9070263, 11355874, 25947375. Closed in the default model.
- 1-Lignocericylglycerophosphocholine (24:0), Lysopc A C24 [extracellular] => 1-Lignocericylglycerophosphocholine (24:0), Lysopc A C24 [cytosol]. Transport of 1-Lignocericylglycerophosphocholine (24:0), Lysopc A C24, Vescicular (EC 3.6.3.44, 3.6.3.1), no gene assigned. PMID 10856719. Closed in the default model.
- ATP [cytosol] + H2O [cytosol] + 1-Oleoylglycerophosphocholine (Delta 9) [cytosol] => ADP [cytosol] + H+ [cytosol] + Pi [cytosol] + 1-Oleoylglycerophosphocholine (Delta 9) [extracellular]. Transport of 1-Oleoylglycerophosphocholine (Delta 9) (EC 3.6.3.44, 3.6.3.1), encoded by ABCB4 or ATP8B1 or ATP8B2 or ABCA1 or ATP10A. PMID 9070263, 11355874, 25947375. Closed in the default model.
- 1-Oleoylglycerophosphocholine (Delta 9) [extracellular] => 1-Oleoylglycerophosphocholine (Delta 9) [cytosol]. Transport of 1-Oleoylglycerophosphocholine (Delta 9), Vescicular (EC 3.6.3.44, 3.6.3.1), no gene assigned. PMID 10856719. Closed in the default model.
- ATP [cytosol] + H2O [cytosol] + 1-Palmitoleoylglycerophosphocholine (Delta 9) [cytosol] => ADP [cytosol] + H+ [cytosol] + Pi [cytosol] + 1-Palmitoleoylglycerophosphocholine (Delta 9) [extracellular]. Transport of 1-Palmitoleoylglycerophosphocholine (Delta 9) (EC 3.6.3.44, 3.6.3.1), encoded by ABCB4 or ATP8B1 or ATP8B2 or ABCA1 or ATP10A. PMID 9070263, 11355874, 25947375. Closed in the default model.
- 1-Palmitoleoylglycerophosphocholine (Delta 9) [extracellular] => 1-Palmitoleoylglycerophosphocholine (Delta 9) [cytosol]. Transport of 1-Palmitoleoylglycerophosphocholine (Delta 9), Vescicular (EC 3.6.3.44, 3.6.3.1), no gene assigned. PMID 10856719. Closed in the default model.
- ATP [cytosol] + H2O [cytosol] + 1-Stearoylglycerophosphocholine [cytosol] => ADP [cytosol] + H+ [cytosol] + Pi [cytosol] + 1-Stearoylglycerophosphocholine [extracellular]. Transport of 1-Stearoylglycerophosphocholine (EC 3.6.3.44, 3.6.3.1), encoded by ABCB4 or ATP8B1 or ATP8B2 or ABCA1 or ATP10A. PMID 9070263, 11355874, 25947375. Closed in the default model.
- 1-Stearoylglycerophosphocholine [extracellular] => 1-Stearoylglycerophosphocholine [cytosol]. Transport of 1-Stearoylglycerophosphocholine, Vescicular (EC 3.6.3.44, 3.6.3.1), no gene assigned. PMID 10856719. Closed in the default model.
- ATP [cytosol] + H2O [cytosol] + 1-Didecanoylglycerophosphoethanolamine (C12:0 Pe) [cytosol] => ADP [cytosol] + H+ [cytosol] + Pi [cytosol] + 1-Didecanoylglycerophosphoethanolamine (C12:0 Pe) [extracellular]. Transport of 1-Didecanoylglycerophosphoethanolamine (C12:0 Pe) (EC 3.6.3.1), encoded by ATP11A or ATP11C. PMID 25947375.
- 1-Didecanoylglycerophosphoethanolamine (C12:0 Pe) [extracellular] => 1-Didecanoylglycerophosphoethanolamine (C12:0 Pe) [cytosol]. Transport of 1-Didecanoylglycerophosphoethanolamine (C12:0 Pe), Vescicular (EC 3.6.3.44, 3.6.3.1), no gene assigned. PMID 10856719.
- ATP [cytosol] + H2O [cytosol] + 1-Tridecanoylglycerophosphoethanolamine (C13:0 Pe) [cytosol] => ADP [cytosol] + H+ [cytosol] + Pi [cytosol] + 1-Tridecanoylglycerophosphoethanolamine (C13:0 Pe) [extracellular]. Transport of 1-Tridecanoylglycerophosphoethanolamine (C13:0 Pe) (EC 3.6.3.1), encoded by ATP11A or ATP11C. PMID 25947375.
- 1-Tridecanoylglycerophosphoethanolamine (C13:0 Pe) [extracellular] => 1-Tridecanoylglycerophosphoethanolamine (C13:0 Pe) [cytosol]. Transport of 1-Tridecanoylglycerophosphoethanolamine (C13:0 Pe), Vescicular (EC 3.6.3.44, 3.6.3.1), no gene assigned. PMID 10856719.
- ATP [cytosol] + H2O [cytosol] + 1-Myristoylglycerophosphoethanolamine (C14:0 Pe) [cytosol] => ADP [cytosol] + H+ [cytosol] + Pi [cytosol] + 1-Myristoylglycerophosphoethanolamine (C14:0 Pe) [extracellular]. Transport of 1-Myristoylglycerophosphoethanolamine (C14:0 Pe) (EC 3.6.3.1), encoded by ATP11A or ATP11C. PMID 25947375.
- 1-Myristoylglycerophosphoethanolamine (C14:0 Pe) [extracellular] => 1-Myristoylglycerophosphoethanolamine (C14:0 Pe) [cytosol]. Transport of 1-Myristoylglycerophosphoethanolamine (C14:0 Pe), Vescicular (EC 3.6.3.44, 3.6.3.1), no gene assigned. PMID 10856719.
- ATP [cytosol] + H2O [cytosol] + 1-Pentadecanoylglycerophosphoethanolamine (C15:0 Pe) [cytosol] => ADP [cytosol] + H+ [cytosol] + Pi [cytosol] + 1-Pentadecanoylglycerophosphoethanolamine (C15:0 Pe) [extracellular]. Transport of 1-Pentadecanoylglycerophosphoethanolamine (C15:0 Pe) (EC 3.6.3.1), encoded by ATP11A or ATP11C. PMID 25947375.
- 1-Pentadecanoylglycerophosphoethanolamine (C15:0 Pe) [extracellular] => 1-Pentadecanoylglycerophosphoethanolamine (C15:0 Pe) [cytosol]. Transport of 1-Pentadecanoylglycerophosphoethanolamine (C15:0 Pe), Vescicular (EC 3.6.3.44, 3.6.3.1), no gene assigned. PMID 10856719.
- ATP [cytosol] + H2O [cytosol] + 1-Hexadecenoylglycerophosphoethanolamine (C16:1 Pe, Delta 9) [cytosol] => ADP [cytosol] + H+ [cytosol] + Pi [cytosol] + 1-Hexadecenoylglycerophosphoethanolamine (C16:1 Pe, Delta 9) [extracellular]. Transport of 1-Hexadecenoylglycerophosphoethanolamine (C16:1 Pe, Delta 9) (EC 3.6.3.1), encoded by ATP11A or ATP11C. PMID 25947375.
- 1-Hexadecenoylglycerophosphoethanolamine (C16:1 Pe, Delta 9) [extracellular] => 1-Hexadecenoylglycerophosphoethanolamine (C16:1 Pe, Delta 9) [cytosol]. Transport of 1-Hexadecenoylglycerophosphoethanolamine (C16:1 Pe, Delta 9), Vescicular (EC 3.6.3.44, 3.6.3.1), no gene assigned. PMID 10856719.
- ATP [cytosol] + H2O [cytosol] + 1-Heptadecanoylglycerophosphoethanolamine (C17:0 Pe) [cytosol] => ADP [cytosol] + H+ [cytosol] + Pi [cytosol] + 1-Heptadecanoylglycerophosphoethanolamine (C17:0 Pe) [extracellular]. Transport of 1-Heptadecanoylglycerophosphoethanolamine (C17:0 Pe) (EC 3.6.3.1), encoded by ATP11A or ATP11C. PMID 25947375.
- 1-Heptadecanoylglycerophosphoethanolamine (C17:0 Pe) [extracellular] => 1-Heptadecanoylglycerophosphoethanolamine (C17:0 Pe) [cytosol]. Transport of 1-Heptadecanoylglycerophosphoethanolamine (C17:0 Pe), Vescicular (EC 3.6.3.44, 3.6.3.1), no gene assigned. PMID 10856719.
- ATP [cytosol] + H2O [cytosol] + 1-Eicosatrienoylglycerophosphoethanolamine (Delta 11, 14, 17), Lpe (20:3) [cytosol] => ADP [cytosol] + H+ [cytosol] + Pi [cytosol] + 1-Eicosatrienoylglycerophosphoethanolamine (Delta 11, 14, 17), Lpe (20:3) [extracellular]. 1-Eicosatrienoylglycerophosphoethanolamine (Delta 11, 14, 17), Lpe (20:3) (EC 3.6.3.1), encoded by ATP11A or ATP11C. PMID 25947375.
- 1-Eicosatrienoylglycerophosphoethanolamine (Delta 11, 14, 17), Lpe (20:3) [extracellular] => 1-Eicosatrienoylglycerophosphoethanolamine (Delta 11, 14, 17), Lpe (20:3) [cytosol]. 1-Eicosatrienoylglycerophosphoethanolamine (Delta 11, 14, 17), Lpe (20:3), Vescicular (EC 3.6.3.44, 3.6.3.1), no gene assigned. PMID 10856719.
- ATP [cytosol] + H2O [cytosol] + 1-Docosahexenoylglyceroethanolamine (Delta 4, 7, 10, 13, 16, 19), Lpe (22:6) [cytosol] => ADP [cytosol] + H+ [cytosol] + Pi [cytosol] + 1-Docosahexenoylglyceroethanolamine (Delta 4, 7, 10, 13, 16, 19), Lpe (22:6) [extracellular]. Transport of 1-Docosahexenoylglyceroethanolamine (Delta 4, 7, 10, 13, 16, 19), Lpe (22:6) (EC 3.6.3.1), encoded by ATP11A or ATP11C. PMID 25947375.
- 1-Docosahexenoylglyceroethanolamine (Delta 4, 7, 10, 13, 16, 19), Lpe (22:6) [extracellular] => 1-Docosahexenoylglyceroethanolamine (Delta 4, 7, 10, 13, 16, 19), Lpe (22:6) [cytosol]. Transport of 1-Docosahexenoylglyceroethanolamine (Delta 4, 7, 10, 13, 16, 19), Lpe (22:6), Vescicular (EC 3.6.3.44, 3.6.3.1), no gene assigned. PMID 10856719.
- ATP [cytosol] + H2O [cytosol] + 2-Linoleoylglycerophosphoethanolamine [cytosol] => ADP [cytosol] + H+ [cytosol] + Pi [cytosol] + 2-Linoleoylglycerophosphoethanolamine [extracellular]. Transport of 2-Linoleoylglycerophosphoethanolamine (EC 3.6.3.1), encoded by ATP11A or ATP11C. PMID 25947375.
- 2-Linoleoylglycerophosphoethanolamine [extracellular] => 2-Linoleoylglycerophosphoethanolamine [cytosol]. Transport of 2-Linoleoylglycerophosphoethanolamine, Vescicular (EC 3.6.3.44, 3.6.3.1), no gene assigned. PMID 10856719.
- ATP [cytosol] + H2O [cytosol] + 1-Arachidonoyl-Sn-Glycero-3-Phosphoethanolamine [cytosol] => ADP [cytosol] + H+ [cytosol] + Pi [cytosol] + 1-Arachidonoyl-Sn-Glycero-3-Phosphoethanolamine [extracellular]. Transport of 1-Arachidonoyl-Sn-Glycero-3-Phosphoethanolamine (EC 3.6.3.1), encoded by ATP11A or ATP11C. PMID 25947375.
- 1-Arachidonoyl-Sn-Glycero-3-Phosphoethanolamine [extracellular] => 1-Arachidonoyl-Sn-Glycero-3-Phosphoethanolamine [cytosol]. Transport of 1-Arachidonoyl-Sn-Glycero-3-Phosphoethanolamine, Vescicular (EC 3.6.3.44, 3.6.3.1), no gene assigned. PMID 10856719.
- ATP [cytosol] + H2O [cytosol] + 1-Dihomo-Linolenoylglycerophosphoethanolamine (20:3, Delta 8, 11, 14) [cytosol] => ADP [cytosol] + H+ [cytosol] + Pi [cytosol] + 1-Dihomo-Linolenoylglycerophosphoethanolamine (20:3, Delta 8, 11, 14) [extracellular]. Transport of 1-Dihomo-Linolenoylglycerophosphoethanolamine (20:3, Delta 8, 11, 14) (EC 3.6.3.1), encoded by ATP11A or ATP11C. PMID 25947375.
- 1-Dihomo-Linolenoylglycerophosphoethanolamine (20:3, Delta 8, 11, 14) [extracellular] => 1-Dihomo-Linolenoylglycerophosphoethanolamine (20:3, Delta 8, 11, 14) [cytosol]. Transport of 1-Dihomo-Linolenoylglycerophosphoethanolamine (20:3, Delta 8, 11, 14), Vescicular (EC 3.6.3.44, 3.6.3.1), no gene assigned. PMID 10856719.
- ATP [cytosol] + H2O [cytosol] + 1-Linoleoylglycerophosphoethanolamine (Delta 9,12) [cytosol] => ADP [cytosol] + H+ [cytosol] + Pi [cytosol] + 1-Linoleoylglycerophosphoethanolamine (Delta 9,12) [extracellular]. Transport of 1-Linoleoylglycerophosphoethanolamine (Delta 9, 12) (EC 3.6.3.1), encoded by ATP11A or ATP11C. PMID 25947375.
- 1-Linoleoylglycerophosphoethanolamine (Delta 9,12) [extracellular] => 1-Linoleoylglycerophosphoethanolamine (Delta 9,12) [cytosol]. Transport of 1-Linoleoylglycerophosphoethanolamine (Delta 9, 12), Vescicular (EC 3.6.3.44, 3.6.3.1), no gene assigned. PMID 10856719.
- ATP [cytosol] + H2O [cytosol] + 1-Palmitoylglycerophosphoethanolamine [cytosol] => ADP [cytosol] + H+ [cytosol] + Pi [cytosol] + 1-Palmitoylglycerophosphoethanolamine [extracellular]. Transport of 1-Palmitoylglycerophosphoethanolamine (EC 3.6.3.1), encoded by ATP11A or ATP11C. PMID 25947375.
- 1-Palmitoylglycerophosphoethanolamine [extracellular] => 1-Palmitoylglycerophosphoethanolamine [cytosol]. Transport of 1-Palmitoylglycerophosphoethanolamine, Vescicular (EC 3.6.3.1), no gene assigned. PMID 10856719.
- ATP [cytosol] + H2O [cytosol] + 1-Oleoylglycerophosphoethanolamine (Delta 9) [cytosol] => ADP [cytosol] + H+ [cytosol] + Pi [cytosol] + 1-Oleoylglycerophosphoethanolamine (Delta 9) [extracellular]. Transport of 1-Oleoylglycerophosphoethanolamine (Delta 9) (EC 3.6.3.1), encoded by ATP11A or ATP11C. PMID 25947375.
- 1-Oleoylglycerophosphoethanolamine (Delta 9) [extracellular] => 1-Oleoylglycerophosphoethanolamine (Delta 9) [cytosol]. Transport of 1-Oleoylglycerophosphoethanolamine (Delta 9), Vescicular (EC 3.6.3.1), no gene assigned. PMID 10856719.
- ATP [cytosol] + H2O [cytosol] + 1-Palmitoylglycerophosphocholine [cytosol] => ADP [cytosol] + H+ [cytosol] + Pi [cytosol] + 1-Palmitoylglycerophosphocholine [extracellular]. Transport of 1-Palmitoylglycerophosphocholine (EC 3.6.3.44, 3.6.3.1), encoded by ABCB4 or ATP8B1 or ATP8B2 or ABCA1 or ATP10A. PMID 9070263, 11355874, 25947375. Closed in the default model.
- 1-Palmitoylglycerophosphocholine [extracellular] => 1-Palmitoylglycerophosphocholine [cytosol]. Transport of 1-Palmitoylglycerophosphocholine, Vescicular (EC 3.6.3.44, 3.6.3.1), no gene assigned. PMID 10856719. Closed in the default model.
- ATP [cytosol] + H2O [cytosol] + 1-Stearoylglycerophosphoethanolamine [cytosol] => ADP [cytosol] + H+ [cytosol] + Pi [cytosol] + 1-Stearoylglycerophosphoethanolamine [extracellular]. Transport of 1-Stearoylglycerophosphoethanolamine (EC 3.6.3.1), encoded by ATP11A or ATP11C. PMID 25947375.
- 1-Stearoylglycerophosphoethanolamine [extracellular] => 1-Stearoylglycerophosphoethanolamine [cytosol]. Transport of 1-Stearoylglycerophosphoethanolamine, Vescicular (EC 3.6.3.1), no gene assigned. PMID 10856719.
- Sm (D18:0/24:1), Sphingomyelin [cytosol] => Sm (D18:0/24:1), Sphingomyelin [extracellular]. Transport of Sphingomyelin (D18:0/24:1), no gene assigned. Closed in the default model.
- Sm (D18:0/24:1), Sphingomyelin [extracellular] => Sm (D18:0/24:1), Sphingomyelin [cytosol]. Transport of Sphingomyelin (D18:0/24:1) Vescicular Transport (EC 3.6.3.1), no gene assigned. PMID 11581500, 10856719.
- ATP [cytosol] + H2O [cytosol] + Sm (D18:0/24:1), Sphingomyelin [cytosol] => ADP [cytosol] + H+ [cytosol] + Pi [cytosol] + Sm (D18:0/24:1), Sphingomyelin [extracellular]. Transport of Sphingomyelin (D18:0/24:1), Active Transport (EC 3.6.3.44), encoded by ABCB1 or ABCC1.
- Sm (D18:1/14:0), Sphingomyelin [cytosol] => Sm (D18:1/14:0), Sphingomyelin [extracellular]. Transport of Sphingomyelin (D18:1/14:0), no gene assigned. Closed in the default model.
- Sm (D18:1/14:0), Sphingomyelin [extracellular] => Sm (D18:1/14:0), Sphingomyelin [cytosol]. Transport of Sphingomyelin (D18:1/14:0), Vescicular Transport (EC 3.6.3.1), no gene assigned. PMID 11581500, 10856719.
- ATP [cytosol] + H2O [cytosol] + Sm (D18:1/14:0), Sphingomyelin [cytosol] => ADP [cytosol] + H+ [cytosol] + Pi [cytosol] + Sm (D18:1/14:0), Sphingomyelin [extracellular]. Transport of Sphingomyelin (D18:1/14:0), Active Transport (EC 3.6.3.44), encoded by ABCB1 or ABCC1.
- Sm (D18:1/15:0), Sphingomyelin [cytosol] => Sm (D18:1/15:0), Sphingomyelin [extracellular]. Transport of Sphingomyelin (D18:1/15:0), no gene assigned. Closed in the default model.
- Sm (D18:1/15:0), Sphingomyelin [extracellular] => Sm (D18:1/15:0), Sphingomyelin [cytosol]. Transport of Sphingomyelin (D18:1/15:0), Vescicular Transport (EC 3.6.3.1), no gene assigned. PMID 11581500, 10856719.
- ATP [cytosol] + H2O [cytosol] + Sm (D18:1/15:0), Sphingomyelin [cytosol] => ADP [cytosol] + H+ [cytosol] + Pi [cytosol] + Sm (D18:1/15:0), Sphingomyelin [extracellular]. Transport of Sphingomyelin (D18:1/15:0), Active Transport (EC 3.6.3.44), encoded by ABCB1 or ABCC1.